Organism: Saccharomyces cerevisiae
Category: Metabolic

Summary
The biosynthesis of cardiolipin (CL) begins in the endoplasmic reticulum. Glycerone phosphate interacts with an NADPH resulting in the release of NADP and glycerol 3-phosphate. Glycerol 3-phosphate reacts with glycerol-3-phosphate O-acyltransferase resulting in the release of 1-acyl-sn-glycerol 3-phosphate (lysophosphatidic acid or LysoPA). The resulting compound reacts with an acyl-CoA via lysophosphatidate acyltransferase, resulting in the release of a phosphatidic acid (PA or 1,2-diacyl-sn-glycerol 3-phosphate). Phosphatidic acid is transported to the mitochondrial outer membrane. Once in, it gets transported into the mitochondrial inner membrane. The phosphatidic acid reacts with cytidine triphosphate through a phosphatidate cytidyltransferase resulting in the release of a CDP-diacylglycerol (CDP-DG). The resulting compound reacts with a glycerol 3-phosphate through a CDP-diacylglycerol-glycerol-3-phosphate 3-phosphatidyltransferase resulting in the release of cytidine monophosphate and phosphatidylglycerophosphate (PGP). PGP reacts with phosphatidylglycerophosphatase GEP4 resulting in the release of phosphatidylglycerol (PG). PG reacts with a CDP-DG through a cardiolipin synthase resulting in the release of CL and cytidine monophosphate. Cardiolipin remodelling begins with the removal of an acyl chain to form 1-monolysocardiolipin (1-MLCL) via the lipase Cld1p. This is followed by the enzyme Taz1p transferring an acyl chain from a phospholipid (e.g. phosphatidylcholine) to reform cardiolipin.

Steps
1. Hydrogen Ion + Glycerone phosphate + NADPH => NADP + Glycerol 3-phosphate
2. (2E)-Hexadecenoyl-CoA + Glycerol 3-phosphate => Coenzyme A + 1-palmitoylglycerol 3-phosphate; enzyme: Glycerol-3-phosphate O-acyltransferase (GPT2, SCT1)
3. Palmityl-CoA + 1-palmitoylglycerol 3-phosphate => Coenzyme A + PA(15:0/15:1(9Z)); enzyme: oleoyl-CoA: lysophosphatidate acyltransferase (LOA1, ALE1, TGL4, SLC1, TGL5)
4. Transport: PA(15:0/15:1(9Z)) [Mitochondrial Outer Membrane] => PA(15:0/15:1(9Z)) [Inner Membrane]; transporter: Ups1/Mdm35p heterodimer (UPS1, MDM35)
5. Transport: PA(15:0/15:1(9Z)) [Endoplasmic Reticulum] => PA(15:0/15:1(9Z)) [Mitochondrial Outer Membrane]; transporter: ERMES COMPLEX (MMM1, MDM12, MDM10, MDM34)
6. PA(15:0/15:1(9Z)) + Cytidine triphosphate + Hydrogen Ion => CDP-DG(15:0/15:1(9Z)) + Pyrophosphate; enzyme: Phosphatidate cytidylyltransferase (CDS1, TAM41); EC 2.7.7.41
7. CDP-DG(15:0/15:1(9Z)) + Glycerol 3-phosphate => PGP(15:0/15:1(9Z)) + Cytidine monophosphate + Hydrogen Ion; enzyme: CDP-diacylglycerol--glycerol-3-phosphate 3-phosphatidyltransferase (PGS1); EC 2.7.8.5
8. PGP(15:0/15:1(9Z)) + Water => PG(15:0/15:1(9Z)) + Phosphate; enzyme: Phosphatidylglycerophosphatase GEP4, mitochondrial (GEP4); EC 3.1.3.27
9. PG(15:0/15:1(9Z)) + CDP-DG(15:1(9Z)/27:1(11Z)) => Cytidine monophosphate + Hydrogen Ion + CL(15:0/15:1(9Z)/15:1(9Z)/27:1(11Z)); enzyme: Cardiolipin synthase (CMP-forming) (CRD1); EC 2.7.8.41
10. CL(15:0/15:1(9Z)/15:1(9Z)/27:1(11Z)) => CL(15:0/15:1(9Z)/15:1(9Z)/27:1(11Z)) (the change is not specified)
11. CL(15:0/15:1(9Z)/15:1(9Z)/27:1(11Z)) => 1-MLCL(0:0/15:0/15:1(9Z)/15:1(9Z)); enzyme: lipase Cldp1 (CENPK1137D_3078)
12. 1-MLCL(0:0/15:0/15:1(9Z)/15:1(9Z)) => 2-MLCL(15:0/15:1(9Z)/15:1(9Z)/0:0)
13. 2-MLCL(15:0/15:1(9Z)/15:1(9Z)/0:0) => 2-MLCL(15:0/15:1(9Z)/15:1(9Z)/0:0) (the change is not specified)
14. 2-MLCL(15:0/15:1(9Z)/15:1(9Z)/0:0) => CL(15:0/15:1(9Z)/15:1(9Z)/27:1(11Z)); enzyme: transacylase Taz1p (CENPK1137D_1833)

Proteins
Glycerol-3-phosphate O-acyltransferase 2 (GPT2, P36148); Glycerol-3-phosphate O-acyltransferase 1 (SCT1, P32784); acyl-CoA:lyso-phospholipid acyltransferase (ALE1, Q08548); Probable 1-acyl-sn-glycerol-3-phosphate acyltransferase (SLC1, P33333); Lipase 4 (TGL4, P36165); Lysophosphatidic acid:oleoyl-CoA acyltransferase 1 (LOA1, Q06508); Lipase 5 (TGL5, Q12043); CDP-diacylglycerol--glycerol-3-phosphate 3-phosphatidyltransferase (PGS1, P25578); Phosphatidate cytidylyltransferase, mitochondrial (TAM41, P53230); Phosphatidylglycerophosphatase GEP4, mitochondrial (GEP4, P38812); Protein UPS1, mitochondrial (UPS1, Q05776); Mitochondrial distribution and morphology protein 34 (MDM34, P53083); Phosphatidate cytidylyltransferase (CDS1, P38221); Mitochondrial distribution and morphology protein 35 (MDM35, O60200); Maintenance of mitochondrial morphology protein 1 (MMM1, P41800); Mitochondrial distribution and morphology protein 10 (MDM10, P18409); Mitochondrial distribution and morphology protein 12 (MDM12, Q92328); Cardiolipin synthase (CMP-forming) (CRD1, Q07560); lipase Cldp1 (CENPK1137D_3078, N1P9W4); transacylase Taz1p (CENPK1137D_1833, N1NWI7)

Metabolites
(2E)-Hexadecenoyl-CoA; 1-MLCL(0:0/15:0/15:1(9Z)/15:1(9Z)); 1-palmitoylglycerol 3-phosphate; 2-MLCL(15:0/15:1(9Z)/15:1(9Z)/0:0); CDP-DG(15:0/15:1(9Z)); CDP-DG(15:1(9Z)/27:1(11Z)); CL(15:0/15:1(9Z)/15:1(9Z)/27:1(11Z)); Coenzyme A; Cytidine monophosphate; Cytidine triphosphate; Glycerol 3-phosphate; Glycerone phosphate; Hydrogen Ion; NADP; NADPH; PA(15:0/15:1(9Z)); PG(15:0/15:1(9Z)); PGP(15:0/15:1(9Z)); Palmityl-CoA; Phosphate; Pyrophosphate; Water

Pathway: Cardiolipin Biosynthesis CL(15:0/15:1(9Z)/15:1(9Z)/27:1(11Z)) (SMP0010775, PW011633)